# Cardiolipin Biosynthesis CL(16:0/22:6(4Z,7Z,10Z,13Z,16Z,19Z)/22:5(4Z,7Z,10Z,13Z,16Z)/16:0) (SMP0077670, PW078686)

Organism: Bos taurus
Category: Metabolic
Propagated by homology from PW028349

## Description
Cardiolipin (CL) is an important component of the inner mitochondrial membrane where it constitutes about 20% of the total lipid composition. It is essential for the optimal function of numerous enzymes that are involved in mitochondrial energy metabolism. (Wikipedia) Cardiolipin biosynthesis occurs mainly in the mitochondria, but there also exists an alternative synthesis route for CDP-diacylglycerol that takes place in the endoplasmic reticulum. This second route may supplement this pathway. All membrane-localized enzymes are coloured dark green in the image. First, dihydroxyacetone phosphate (or glycerone phosphate) from glycolysis is used by the cytosolic enzyme glycerol-3-phosphate dehydrogenase [NAD(+)] to synthesize sn-glycerol 3-phosphate. Second, the mitochondrial outer membrane enzyme glycerol-3-phosphate acyltransferase esterifies an acyl-group to the sn-1 position of sn-glycerol 3-phosphate to form 1-acyl-sn-glycerol 3-phosphate (lysophosphatidic acid or LPA). Third, the enzyme 1-acyl-sn-glycerol-3-phosphate acyltransferase converts LPA into phosphatidic acid (PA or 1,2-diacyl-sn-glycerol 3-phosphate) by esterifying an acyl-group to the sn-2 position of the glycerol backbone. PA is then transferred to the inner mitochondrial membrane to continue cardiolipin synthesis. Fourth, magnesium-dependent phosphatidate cytidylyltransferase catalyzes the conversion of PA into CDP-diacylglycerol. Fifth, CDP-diacylglycerol--glycerol-3-phosphate 3-phosphatidyltransferase synthesizes phosphatidylglycerophosphate (PGP). Sixth, phosphatidylglycerophosphatase and protein-tyrosine phosphatase dephosphorylates PGP to form phosphatidylglycerol (PG). Last, cardiolipin synthase catalyzes the synthesis of cardiolipin by transferring a phosphatidyl group from a second CDP-diacylglycerol to PG. It requires a divalent metal cation cofactor.

## Reactions and transport
1. NADH + Dihydroxyacetone phosphate + Hydrogen Ion => NAD + Glycerol 3-phosphate; catalyst: Glycerol-3-phosphate dehydrogenase [NAD(+)], cytoplasmic (GPD1)
2. Palmityl-CoA + Glycerol 3-phosphate => Coenzyme A + LPA(16:0/0:0); catalyst: Dihydroxyacetone phosphate acyltransferase (GNPAT)
3. Docosahexaenoyl-CoA + LPA(16:0/0:0) => Coenzyme A + PA(16:0/22:6(4Z,7Z,10Z,13Z,16Z,19Z)); catalyst: 1-acyl-sn-glycerol-3-phosphate acyltransferase delta (AGPAT4)
4. Transport: PA(16:0/22:6(4Z,7Z,10Z,13Z,16Z,19Z)) [Mitochondrial Outer Membrane] => PA(16:0/22:6(4Z,7Z,10Z,13Z,16Z,19Z)) [Mitochondrial Inner Membrane]
5. Cytidine triphosphate + PA(16:0/22:6(4Z,7Z,10Z,13Z,16Z,19Z)) => CDP-DG(16:0/22:6(4Z,7Z,10Z,13Z,16Z,19Z)) + Pyrophosphate; catalyst: Phosphatidate cytidylyltransferase 2 (CDS2); EC 2.7.7.41
6. CDP-DG(16:0/22:6(4Z,7Z,10Z,13Z,16Z,19Z)) + Glycerol 3-phosphate => Cytidine monophosphate + PGP(16:0/22:6(4Z,7Z,10Z,13Z,16Z,19Z)); catalyst: CDP-diacylglycerol--glycerol-3-phosphate 3-phosphatidyltransferase, mitochondrial (PGS1); EC 2.7.8.5
7. Water + PGP(16:0/22:6(4Z,7Z,10Z,13Z,16Z,19Z)) => PG(16:0/22:6(4Z,7Z,10Z,13Z,16Z,19Z)) + Phosphate; catalyst: Protein tyrosine phosphatase, mitochondrial 1 (PTPMT1)
8. PG(16:0/22:6(4Z,7Z,10Z,13Z,16Z,19Z)) + CDP-DG(22:5(4Z,7Z,10Z,13Z,16Z)/16:0) => Cytidine monophosphate + CL(16:0/22:6(4Z,7Z,10Z,13Z,16Z,19Z)/22:5(4Z,7Z,10Z,13Z,16Z)/16:0); catalyst: CRLS1 protein (CRLS1)

## Linked pathways
Glycolysis via Dihydroxyacetone phosphate

## Proteins
Glycerol-3-phosphate dehydrogenase [NAD(+)], cytoplasmic (GPD1, Q5EA88); Phosphatidate cytidylyltransferase 2 (CDS2, A0JNC1); Dihydroxyacetone phosphate acyltransferase (GNPAT, A4IF87); CDP-diacylglycerol--glycerol-3-phosphate 3-phosphatidyltransferase, mitochondrial (PGS1, Q2KJ28); CRLS1 protein (CRLS1, A5PJS7); Protein tyrosine phosphatase, mitochondrial 1 (PTPMT1, Q2NKZ7); 1-acyl-sn-glycerol-3-phosphate acyltransferase delta (AGPAT4, Q5E9R2)

## Metabolites
CDP-DG(16:0/22:6(4Z,7Z,10Z,13Z,16Z,19Z)); CDP-DG(22:5(4Z,7Z,10Z,13Z,16Z)/16:0); CL(16:0/22:6(4Z,7Z,10Z,13Z,16Z,19Z)/22:5(4Z,7Z,10Z,13Z,16Z)/16:0); Coenzyme A; Cytidine monophosphate; Cytidine triphosphate; Dihydroxyacetone phosphate; Docosahexaenoyl-CoA; Glycerol 3-phosphate; Hydrogen Ion; LPA(16:0/0:0); NAD; NADH; PA(16:0/22:6(4Z,7Z,10Z,13Z,16Z,19Z)); PG(16:0/22:6(4Z,7Z,10Z,13Z,16Z,19Z)); PGP(16:0/22:6(4Z,7Z,10Z,13Z,16Z,19Z)); Palmityl-CoA; Phosphate; Pyrophosphate; Water

## References
PMID 22409430